Trypanosoma cruzi Dm28c_GCA_003177105.1.seed (wupeng1998/PEAR): Alanine, aspartate and glutamate metabolism
Organism: Trypanosoma cruzi Dm28c
15 reactions and 22 genes.
The model file names no subsystems; reactions are grouped by the subsystem or pathway that their identifiers have in BiGG, VMH, KEGG or MetaCyc, so a group may be only a fragment of its pathway.

1. Succinate-semialdehyde:NADP+ oxidoreductase, EC 1.2.1.16, 1.2.1.79
   H2O + NADP + 4-Oxobutanoate => NADPH + Succinate + 2 H+  (cytosol)
   Genes: PWU90773.1

2. Carbon-dioxide:ammonia ligase (ADP-forming,carbamate-phosphorylating), EC 6.3.4.16, 6.3.4.16-
   H2O + 2 ATP + CO2 + NH3 => 2 ADP + Phosphate + 3 H+ + Carbamoylphosphate  (cytosol)
   Genes: PWU95408.1

3. (S)-1-pyrroline-5-carboxylate:NADP+ oxidoreductase, EC 1.5.1.12
   2 H2O + NADP + 1-Pyrroline-5-carboxylate <=> NADPH + L-Glutamate + H+  (cytosol)
   Genes: PWU90923.1 or PWU84722.1

4. L-Alanine:2-oxoglutarate aminotransferase, EC 2.6.1.2
   2-Oxoglutarate + L-Alanine <=> Pyruvate + L-Glutamate  (cytosol)
   Genes: PWU91861.1 or PWU91862.1

5. L-glutamine:D-fructose-6-phosphate isomerase (deaminating), EC 2.6.1.16
   L-Glutamine + D-fructose-6-phosphate <=> L-Glutamate + D-Glucosamine phosphate  (cytosol)
   Genes: PWU93617.1

6. L-Glutamate:NAD+ oxidoreductase (deaminating), EC 1.4.1.2, 1.4.1.3, 1.4.1.4
   H2O + NAD + L-Glutamate <=> NADH + NH3 + 2-Oxoglutarate + H+  (cytosol)
   Genes: PWU83674.1 or PWU94456.1

7. L-Glutamate:NADP+ oxidoreductase (deaminating), EC 1.4.1.3, 1.4.1.4
   H2O + NADP + L-Glutamate <=> NADPH + NH3 + 2-Oxoglutarate + H+  (cytosol)
   Genes: PWV00028.1 or PWU89665.1 or PWU83059.1 or PWU83771.1

8. L-Glutamate:ammonia ligase (ADP-forming), EC 6.3.1.2
   ATP + NH3 + L-Glutamate => ADP + Phosphate + L-Glutamine + H+  (cytosol)
   Genes: PWU93682.1 or PWU85814.1

9. L-Glutamine amidohydrolase, EC 3.5.1.2, 3.5.1.38, 6.3.5.4
   H2O + L-Glutamine => NH3 + L-Glutamate  (cytosol)
   Genes: PWU89417.1 or PWU89416.1 or PWU93424.1 or PWU89415.1 or PWU89418.1

10. L-Alanine:glyoxylate aminotransferase, EC 2.6.1.44
   L-Alanine + Glyoxalate => Pyruvate + Glycine  (cytosol)

11. L-Aspartate:ammonia ligase (AMP-forming), EC 6.3.1.1, 6.3.5.4
   ATP + NH3 + L-Aspartate => PPi + AMP + 2 H+ + L-Asparagine  (cytosol)
   Genes: PWU99744.1

12. L-Asparagine amidohydrolase, EC 3.5.1.1, 3.5.1.38
   H2O + L-Asparagine => NH3 + L-Aspartate  (cytosol)
   Genes: PWU97820.1

13. L-Citrulline:L-aspartate ligase (AMP-forming), EC 6.3.4.5
   ATP + L-Aspartate + Citrulline => PPi + AMP + 2 H+ + L-Argininosuccinate  (cytosol)

14. 2-(Nomega-L-arginino)succinate arginine-lyase (fumarate-forming), EC 4.3.2.1
   L-Argininosuccinate => L-Arginine + Fumarate  (cytosol)

15. L-Aspartate ammonia-lyase, EC 3.5.1.38, 4.3.1.1
   NH3 + Fumarate => L-Aspartate  (cytosol)

Genes: PWU90773.1, PWU91861.1, PWU91862.1, PWU99744.1, PWU93617.1, PWU83674.1, PWU94456.1, PWU93682.1, PWU85814.1, PWU95408.1, PWU89417.1, PWU89416.1, PWU93424.1, PWU89415.1, PWU89418.1, PWV00028.1, PWU89665.1, PWU83059.1, PWU83771.1, PWU97820.1, PWU90923.1, PWU84722.1